A KEGG organism pathway
Organism: Halanaeroarchaeum sulfurireducens M27-SA2 (Prokaryotes > Archaea > Methanobacteriota > Halanaeroarchaeum)
The steps and any description are KEGG's general ones. This genome's genes are matched to them by orthology.

Interactions and regulation (reference wiring, genes placed by orthology)
Key: -> activation, -| inhibition, => induced expression, =| repressed expression, --- binding, -+- dissociation, ..> indirect effect, -/- lost interaction, ... state change.
HLASA_1898 [moaD]/HLASA_1945 [moaD] -> HLASA_1951 [MOCS2B]

Genes
HLASA_1951: bifunctional molybdopterin-guanine dinucleotide biosynthesis protein MobB/MoaE [K03635; EC 2.8.1.12]
moaA (HLASA_1454): molybdenum cofactor biosynthesis protein [K03639; EC 4.1.99.22]
HLASA_1898: molybdopterin converting factor, small subunit [K03636]
HLASA_1945: molybdopterin converting factor subunit 1 [K03636]
HLASA_1591: molybdenum cofactor biosynthesis protein MoaC [K03637; EC 4.6.1.17]
moaB (HLASA_1872): molybdenum cofactor biosynthesis protein MoaB [K03638; EC 2.7.7.75]
thiI (HLASA_1572): tRNA sulfurtransferase [K03151; EC 2.8.1.4]
HLASA_2115: hypothetical protein [K03154]

Name of this pathway: Sulfur relay system - Halanaeroarchaeum sulfurireducens M27-SA2
KEGG pathway hsf04122
Class: Genetic Information Processing > Folding, sorting and degradation

Ubiquitin and ubiquitin-like proteins (Ubls) are signalling messengers that control many cellular functions, such as cell proliferation, apoptosis, and DNA repair. It is suggested that Ub-protein modification evolved from prokaryotic sulfurtransfer systems. Molybdenum cofactor (Moco) and thiamin are sulfur-containing cofactors whose biosynthesis includes a key sulfur transfer step that uses unique sulfur carrier proteins, MoaD and ThiS. Ubiquitin, MoaD, and ThiS are all structurally related proteins whose C-termini are activated through adenylation by homologous E1-like enzymes. s2T biosynthesis may share similar chemistry with Moco and thiamin synthesis. In Saccharomyces cerevisiae, Urm1 and Uba4 function as part of a ubl protein conjugation system, though they have sequence homology to bacterial sulfur-transfer enzymes and the ability to function in sulfur transfer.
